1491.662 (emmamglass/PATHGENN): Fructose and mannose metabolism
Organism: Clostridium botulinum
14 reactions and 28 genes.
The model file names no subsystems; reactions are grouped by the subsystem or pathway that their identifiers have in BiGG, VMH, KEGG or MetaCyc, so a group may be only a fragment of its pathway.
The model names genes by KEGG entries, such as cby:CLM_0187. These are probably homologs, not this organism's own genes.

1. D-Allose-6-Phosphate Aldose-Ketose-Isomerase, EC 5.3.1.-
   D-Allose 6-phosphate ⇌ Allulose 6-phosphate  (cytosol)
   Genes: cby:CLM_0187 or twi:Thewi_0157 or pcay:FRD00_24375 or tte:TTE0146

2. Protein-N(pai)-phosphohistidine:sugar N(pai)-phosphotransferase, EC 2.7.1.69
   beta-D-Mannose + Protein N-pros-phosphohistidine ⇌ D-mannose-6-phosphate + Protein histidine  (cytosol)
   Genes: cbk:CLL_A1373 or lzh:D1B17_12095 or ctae:BGI42_03295 or cby:CLM_3216 or lpq:AF91_15385 or cbi:CLJ_B3078

3. D-mannose-6-phosphate aldose-ketose-isomerase, EC 5.3.1.8
   D-mannose-6-phosphate ⇌ 6-O-phosphonato-beta-D-fructofuranose  (cytosol)
   Genes: cbf:CLI_0487

4. Protein-N(pai)-phosphohistidine:sugar N(pai)-phosphotransferase, EC 2.7.1.69
   D-Fructose + Protein N-pros-phosphohistidine ⇌ D-fructose-1-phosphate + Protein histidine  (cytosol)
   Genes: awo:Awo_c03340 or cbl:CLK_1444 or vbs:EGM51_02245 or cac:CA_C0233

5. D-Fructose 1-phosphate D-glyceraldehyde-3-phosphate-lyase, EC 4.1.2.13
   D-fructose-1-phosphate ⇌ D-Glyceraldehyde + Glycerone-phosphate  (cytosol)
   Genes: cbi:CLJ_B0240

6. L-Fuculose-1-Phosphate Lactaldehyde-Lyase, EC 4.1.2.17
   L-Fuculose1-phosphate ⇌ L-Lactaldehyde + Glycerone-phosphate  (cytosol)
   Genes: cbf:CLI_1355

7. ATP:D-glyceraldehyde 3-phosphotransferase, EC 2.7.1.28
   ATP + D-Glyceraldehyde ⇌ ADP + H+ + Glyceraldehyde3-phosphate  (cytosol)
   Genes: cby:CLM_1131

8. Fructose-1-Phosphate Kinase, EC 2.7.1.56
   ATP + D-fructose-1-phosphate ⇌ ADP + H+ + D-fructose-1,6-bisphosphate  (cytosol)
   Genes: cby:CLM_1923

9. Protein-N(pai)-phosphohistidine:sugar N(pai)-phosphotransferase, EC 2.7.1.69
   Sorbitol + Protein N-pros-phosphohistidine ⇌ D-mannitol-1-phosphate + Protein histidine  (cytosol)
   Genes: cby:CLM_3881 or cbb:CLD_1092 or cbo:CBO3416

10. D-sorbitol-6-phosphate:NAD 2-oxidoreductase, EC 1.1.1.140
   NAD + D-mannitol-1-phosphate ⇌ NADH + H+ + D-fructose-6-phosphate  (cytosol)
   Genes: cby:CLM_3879

11. Protein-N(pai)-phosphohistidine:sugar N(pai)-phosphotransferase, EC 2.7.1.69
   D-Mannitol + Protein N-pros-phosphohistidine ⇌ 1-O-phosphonato-D-mannitol + Protein histidine  (cytosol)
   Genes: dat:HRM2_08670

12. D-Glucitol:NAD+ 2-oxidoreductase, EC 1.1.1.124, 1.1.1.138, 1.1.1.14
   Sorbitol + NAD ⇌ D-Fructose + NADH + H+  (cytosol)
   Genes: cbo:CBO3418 or cbj:H04402_02152

13. beta-D-Fructan fructohydrolase, EC 3.2.1.80
   Levan + H2O ⇌ D-Fructose  (cytosol)
   Genes: grc:GI584_19130

14. Mannose-1-Phosphate Guanylyltransferase, EC 2.7.7.13
   D-Mannose1-phosphate + GTP → GDP-mannose + PPi  (cytosol)
   Genes: cbo:CBO0102